One subsystem of Path2Models BMID000000140404, a genome-scale metabolic model of Rattus norvegicus: 4 reactions and 4 genes.
The model assigns no subsystems; reactions are grouped by the KEGG pathway of their KEGG reaction, so a group may be only a fragment of its pathway. Arrows are two-way because the pipeline did not curate directions.

1. L-Glutamine amidohydrolase, EC 1.4.1.13, 1.4.7.1, 3.5.1.2, 3.5.1.38, 4.3.3.6, 6.3.5.4, 6.3.5.5
   H2O + L-glutamine zwitterion <=> NH4(+) + L-glutamate  (intracellular)
   Genes: Gls2 or Gls or Glul
   KEGG R00256

2. L-glutamate:NAD+ oxidoreductase (deaminating), EC 1.4.1.2, 1.4.1.3, 1.4.1.4
   H2O + NAD(+) + L-glutamate <=> H(+) + NADH(2-) + NH4(+) + 2-oxoglutarate  (intracellular)
   Genes: Glud1
   KEGG R00243

3. L-Glutamate:NADP+ oxidoreductase (deaminating), EC 1.4.1.13, 1.4.1.2, 1.4.1.3, 1.4.1.4
   H2O + NADP(+) + L-glutamate <=> H(+) + NH4(+) + 2-oxoglutarate + NADPH  (intracellular)
   Genes: Glud1
   KEGG R00248

4. D-Glutamine amidohydrolase, EC 3.5.1.2, 3.5.1.35, 3.5.1.38
   NH4(+) + D-glutamate <=> D-glutamine + H2O  (intracellular)
   Genes: Gls2 or Gls
   KEGG R01579

Subsystem: D-Glutamine and D-glutamate metabolism